AGORA2 Escherichia coli KTE64: Histidine metabolism
Organism: Escherichia coli KTE64
21 reactions and 28 genes.

- ATP + 5-Phospho-alpha-D-ribose 1-diphosphate => Diphosphate + 1-(5-Phosphoribosyl)-ATP in the cytosol. ATP phosphoribosyltransferase (EC 2.4.2.17), encoded by 1182671.3.2123_1.peg.
- H2O + 1-(5-Phosphoribosyl)-ATP => H+ + Diphosphate + 1-(5-Phosphoribosyl)-AMP in the cytosol. phosphoribosyl-ATP pyrophosphatase (EC 3.6.1.31), encoded by 1182671.3.2130_5_4.peg.
- H2O + 1-(5-Phosphoribosyl)-AMP => 1-(5-Phosphoribosyl)-5-[(5-phosphoribosylamino)methylideneamino]imidazole-4-carboxamide in the cytosol. phosphoribosyl-AMP cyclohydrolase (EC 3.5.4.19), encoded by 1182671.3.2130_5_4.peg.
- 1-(5-Phosphoribosyl)-5-[(5-phosphoribosylamino)methylideneamino]imidazole-4-carboxamide <=> 5-[(5-phospho-1-deoxyribulos-1-ylamino)methylideneamino]-1-(5-phosphoribosyl)imidazole-4-carboxamide in the cytosol. 1-(5-phosphoribosyl)-5-[(5-phosphoribosylamino)methylideneamino)imidazole-4-carboxamide isomerase (EC 5.3.1.16), encoded by 1182671.3.2128_6.peg.
- L-glutamine + 5-[(5-phospho-1-deoxyribulos-1-ylamino)methylideneamino]-1-(5-phosphoribosyl)imidazole-4-carboxamide => 5-Amino-1-(5-Phospho-D-ribosyl)imidazole-4-carboxamide + D-erythro-1-(Imidazol-4-yl)glycerol 3-phosphate + L-glutamate + H+ in the cytosol. Imidazole-glycerol-3-phosphate synthase (EC 2.4.2.-), encoded by 1182671.3.2127_7.peg.
- D-erythro-1-(Imidazol-4-yl)glycerol 3-phosphate => H2O + 3-(Imidazol-4-yl)-2-oxopropyl phosphate in the cytosol. imidazoleglycerol-phosphate dehydratase (EC 4.2.1.19), encoded by 1182671.3.2126_11_8.peg.
- 2-Oxoglutarate + L-Histidinol phosphate <=> L-glutamate + 3-(Imidazol-4-yl)-2-oxopropyl phosphate in the cytosol. Histidinol-phosphate aminotransferase (EC 2.6.1.9), encoded by 1182671.3.2125_9.peg or 1182671.3.5034_9.peg.
- H2O + L-Histidinol phosphate => L-Histidinol + phosphate in the cytosol. histidinol-phosphatase (EC 3.1.3.15), encoded by 1182671.3.2126_11_8.peg.
- H2O + L-Histidinol + 2 NAD+ => 3 H+ + L-histidine + 2 NADH in the cytosol. histidinol dehydrogenase (EC 1.1.1.23), encoded by 1182671.3.2124_15.peg.
- L-histidine => Ammonium + Urocanate in the cytosol. Histidase (EC 4.3.1.3), encoded by A1U1_RS00690 or WP_000741484.1.
- H2O + Urocanate => 4-Imidazolone-5-propanoate in the cytosol. Urocanase (EC 4.2.1.49), encoded by A1U1_RS00695 or WP_016240369.1.
- 4-Imidazolone-5-propanoate + H2O => N-Formimidoyl-L-glutamate + H+ in the cytosol. Imidazolonepropionase (EC 3.5.2.7), encoded by WP_001515701.1 or A1U1_RS00655.
- N-Formimidoyl-L-glutamate + H2O + H+ => Formamide + L-glutamate in the cytosol. formimidoylglutamase (EC 3.5.3.8), encoded by A1U1_RS03735.
- N-Formimidoyl-L-glutamate + H2O + H+ <=> N-Formyl-L-glutamate + Ammonium in the cytosol. N-Formimino-L-glutamate iminohydrolase (EC 3.5.3.8), encoded by A1U1_RS00665.
- H2O + N-Formyl-L-glutamate => Formate + L-glutamate in the cytosol. Nforglu[c] amidohydrolase irreversible, encoded by WP_000058769.1 or A1U1_RS00650.
- H2O + N-Formyl-L-aspartate <=> L-aspartate + Formate in the cytosol. N-Formyl-L-aspartate amidohydrolase, encoded by A1U1_RS15815.
- H+ + L-histidine => CO2 + Histamine in the cytosol. Histidine Decarboxylase (EC 4.1.1.22, 4.1.1.28), encoded by A1U1_RS03975 or WP_001005586.1.
- L-Histidinol + NAD+ <=> H+ + L-Histidinal + NADH in the cytosol. L-histidinol:NAD+ oxidoreductase, encoded by (WP_016240067.1 or A1U1_RS14355) or (A1U1_RS14355 or WP_016240067.1).
- H2O + L-Histidinal + NAD+ => 2 H+ + L-histidine + NADH in the cytosol. L-histidinal:NAD+ oxidoreductase, encoded by (A1U1_RS14355 or WP_016240067.1) or (WP_016240067.1 or A1U1_RS14355).
- H2O + imidazole-4-acetaldehyde + NAD+ => 2 H+ + imidazol-4-ylacetate + NADH in the cytosol. Imidazole Acetaldeyde Dehydrogenase (EC 1.2.1.3), encoded by WP_001075711.1 or WP_000153502.1 or WP_000115945.1 or WP_000183978.1.
- H2O + Indole-3-acetamide => indole-3-acetate + Ammonium in the cytosol. iad[c] amidohydrolase (EC 3.5.1.4), encoded by A1U1_RS23620.

Genes: 1182671.3.2123_1.peg, A1U1_RS03735, A1U1_RS00690, WP_000741484.1, A1U1_RS03975, WP_001005586.1, 1182671.3.2124_15.peg, WP_016240067.1, A1U1_RS14355, 1182671.3.2126_11_8.peg, 1182671.3.2125_9.peg, 1182671.3.5034_9.peg, 1182671.3.2127_7.peg, WP_001075711.1, WP_000153502.1, WP_000115945.1, WP_000183978.1, A1U1_RS23620, WP_001515701.1, A1U1_RS00655, A1U1_RS15815, A1U1_RS00665, WP_000058769.1, A1U1_RS00650, 1182671.3.2130_5_4.peg, 1182671.3.2128_6.peg, A1U1_RS00695, WP_016240369.1